Cardiolipin Biosynthesis CL(13:0/i-14:0/17:0/i-17:0) (SMP0197446)

Organism: Homo sapiens
Category: Metabolite Pathway / Metabolic

Summary
Cardiolipin (CL) is an important component of the inner mitochondrial membrane where it constitutes about 20% of the total lipid composition. It is essential for the optimal function of numerous enzymes that are involved in mitochondrial energy metabolism (Wikipedia). Cardiolipin biosynthesis occurs mainly in the mitochondria, but there also exists an alternative synthesis route for CDP-diacylglycerol that takes place in the endoplasmic reticulum. This second route may supplement this pathway. All membrane-localized enzymes are coloured dark green in the image. First, dihydroxyacetone phosphate (or glycerone phosphate) from glycolysis is used by the cytosolic enzyme glycerol-3-phosphate dehydrogenase [NAD(+)] to synthesize sn-glycerol 3-phosphate. Second, the mitochondrial outer membrane enzyme glycerol-3-phosphate acyltransferase esterifies an acyl-group to the sn-1 position of sn-glycerol 3-phosphate to form 1-acyl-sn-glycerol 3-phosphate (lysophosphatidic acid or LPA). Third, the enzyme 1-acyl-sn-glycerol-3-phosphate acyltransferase converts LPA into phosphatidic acid (PA or 1,2-diacyl-sn-glycerol 3-phosphate) by esterifying an acyl-group to the sn-2 position of the glycerol backbone. PA is then transferred to the inner mitochondrial membrane to continue cardiolipin synthesis. Fourth, magnesium-dependent phosphatidate cytidylyltransferase catalyzes the conversion of PA into CDP-diacylglycerol. Fifth, CDP-diacylglycerol--glycerol-3-phosphate 3-phosphatidyltransferase synthesizes phosphatidylglycerophosphate (PGP). Sixth, phosphatidylglycerophosphatase and protein-tyrosine phosphatase dephosphorylates PGP to form phosphatidylglycerol (PG). Last, cardiolipin synthase catalyzes the synthesis of cardiolipin by transferring a phosphatidyl group from a second CDP-diacylglycerol to PG. It requires a divalent metal cation cofactor.

References
PMID 16678169, PMID 21173190, PMID 22409430, PMID 18238778, PMID 16460752, PMID 24549054, PMID 7772607, PMID 14702039, PMID 17974005